Galactose metabolism in Lactobacillus paracasei subsp paracasei Lpp17
Subsystem of AGORA2 Lactobacillus paracasei subsp paracasei Lpp17, a genome-scale metabolic model of Lactobacillus paracasei subsp paracasei Lpp17, version 2.01. It holds 13 reactions and 20 genes.
Reactions are grouped by the subsystem they have in other AGORA2 strains.

1. 6-phospho-beta-galactosidase, EC 3.2.1.85
   H2O + Lactose 6-phosphate ⇌ 6-Phospho-D-galactose + beta D-glucose  (cytoplasm)
   Genes: WP_003573934.1 or LPP17_RS00060
   MetaNetX MNXR59466

2. galactose-6-phosphate isomerase, EC 5.3.1.26
   6-Phospho-D-galactose ⇌ D-Tagatose 6-phosphate  (cytoplasm)
   Genes: LPP17_RS05390 or LPP17_RS05395
   MetaNetX MNXR55526

3. 3-Ketolactose galactohydrolase
   3-Ketolactose + H2O ⇌ 3-Keto-beta-D-galactose + beta D-glucose  (cytoplasm)
   Genes: WP_013245377.1 or LPP17_RS11400

4. 2-dehydro-3-deoxy-6-phosphogalactonate aldolase, EC 4.1.2.21
   2-Dehydro-3-deoxy-D-galactonate 6-phosphate ⇌ Glyceraldehyde 3-phosphate + Pyruvate  (cytoplasm)
   Genes: WP_003563625.1 or WP_003573613.1
   MetaNetX MNXR55208

5. Tagatose-bisphosphate aldolase, EC 4.1.2.40
   D-Tagatose 1,6-biphosphate ⇌ Dihydroxyacetone phosphate + Glyceraldehyde 3-phosphate  (cytoplasm)
   Genes: LPP17_RS05400 or LPP17_RS03580
   MetaNetX MNXR51075

6. D-Tagatose 1-Phosphate D-Glyceraldehyde-3-Phosphate-Lyase
   D-Tagatose 1-phosphate ⇌ Dihydroxyacetone phosphate + D-Glyceraldehyde  (cytoplasm)
   MetaNetX MNXR99463

7. galactonate dehydratase, EC 4.2.1.6
   D-Galactonate → 2-Dehydro-3-deoxy-D-galactonate + H2O  (cytoplasm)
   Genes: WP_003571577.1 or WP_003571577.1
   MetaNetX MNXR2500

8. UTP-Glucose-1-Phosphate Uridylyltransferase, EC 2.7.7.9
   D-Glucose 1-phosphate + H+ + UTP ⇌ Diphosphate + UDPglucose  (cytoplasm)
   Genes: WP_003574465.1 or LPP17_RS05060
   MetaNetX MNXR69105

9. UDPglucose 4-Epimerase, EC 5.1.3.2
   UDPglucose ⇌ UDP-D-galactose(2-)  (cytoplasm)
   Genes: WP_003563715.1 or LPP17_RS03430 or LPP17_RS05460
   KEGG R00291; MetaNetX MNXR105057

10. Galactose-1-Phosphate Uridylyltransferase, EC 2.7.7.10, 2.7.7.64
   D-galactopyranose 1-phosphate + H+ + UTP ⇌ Diphosphate + UDP-D-galactose(2-)  (cytoplasm)
   Genes: WP_003573941.1 or LPP17_RS05455
   Rhea 14212; KEGG R00502; MetaNetX MNXR100014

11. Ketohexokinase (D-Tagatose)
   ATP + D-tagatose → ADP + H+ + D-Tagatose 1-phosphate  (cytoplasm)
   MetaNetX MNXR100938

12. b-galactosidase, EC 3.2.1.23
   H2O + Lactose → D-Galactose + D-glucose  (cytoplasm)
   Genes: LPP17_RS11400 or WP_013245377.1 or WP_013245377.1 or LPP17_RS11400
   MetaNetX MNXR93705

13. Galactokinase, EC 2.7.1.6
   ATP + D-Galactose → ADP + D-galactopyranose 1-phosphate + H+  (cytoplasm)
   Genes: WP_003573939.1 or LPP17_RS05465
   MetaNetX MNXR32659

Genes: WP_003573934.1, LPP17_RS00060, WP_003563625.1, WP_003573613.1, LPP17_RS05390, LPP17_RS05395, WP_003571577.1, WP_003573939.1, LPP17_RS05465, WP_003573941.1, LPP17_RS05455, WP_003574465.1, LPP17_RS05060, WP_013245377.1, LPP17_RS11400, LPP17_RS05400, LPP17_RS03580, WP_003563715.1, LPP17_RS03430, LPP17_RS05460